Biosynthesis of secondary metabolites - Glycocaulis alkaliphilus (part 1 of 2)
KEGG pathway gak01110
Organism: Glycocaulis alkaliphilus (Prokaryotes > Bacteria > Alphaproteobacteria > Glycocaulis)
Projected from a reference pathway through KEGG orthologs, so not all of it need apply to this organism.
Only part of this genome's gene assignments is listed here.
Class: Pathway map

[Histidine biosynthesis, PRPP => histidine (module M00026, complete in this genome)]
(1) 5-Phospho-alpha-D-ribose 1-diphosphate <=> 1-(5-Phospho-D-ribosyl)-ATP. 1-(5-Phospho-D-ribosyl)-ATP + Diphosphate <=> ATP + 5-Phospho-alpha-D-ribose 1-diphosphate (R01071, EC 2.4.2.17). Catalysed by ATP phosphoribosyltransferase: X907_1321.
(2) 1-(5-Phospho-D-ribosyl)-ATP <=> Phosphoribosyl-AMP. 1-(5-Phospho-D-ribosyl)-ATP + H2O <=> Phosphoribosyl-AMP + Diphosphate (R04035, EC 3.6.1.31). Catalysed by phosphoribosyl-AMP cyclohydrolase / phosphoribosyl-ATP pyrophosphohydrolase: X907_1327.
(3) Phosphoribosyl-AMP <=> 5-(5-Phospho-D-ribosylaminoformimino)-1-(5-phosphoribosyl)-imidazole-4-carboxamide. Phosphoribosyl-AMP + H2O <=> 5-(5-Phospho-D-ribosylaminoformimino)-1-(5-phosphoribosyl)-imidazole-4-carboxamide (R04037, EC 3.5.4.19). Catalysed by phosphoribosyl-AMP cyclohydrolase / phosphoribosyl-ATP pyrophosphohydrolase: X907_1327.
(4) 5-(5-Phospho-D-ribosylaminoformimino)-1-(5-phosphoribosyl)-imidazole-4-carboxamide <=> N-(5'-Phospho-D-1'-ribulosylformimino)-5-amino-1-(5''-phospho-D-ribosyl)-4-imidazolecarboxamide (R04640, EC 5.3.1.16). Catalysed by phosphoribosylformimino-5-aminoimidazole carboxamide ribotide isomerase: X907_1325.
(5) N-(5'-Phospho-D-1'-ribulosylformimino)-5-amino-1-(5''-phospho-D-ribosyl)-4-imidazolecarboxamide <=> D-erythro-1-(Imidazol-4-yl)glycerol 3-phosphate. N-(5'-Phospho-D-1'-ribulosylformimino)-5-amino-1-(5''-phospho-D-ribosyl)-4-imidazolecarboxamide + L-Glutamine <=> D-erythro-1-(Imidazol-4-yl)glycerol 3-phosphate + 1-(5'-Phosphoribosyl)-5-amino-4-imidazolecarboxamide + L-Glutamate (R04558, EC 4.3.2.10). Catalysed by imidazole glycerol-phosphate synthase subunit HisF: X907_1326; imidazole glycerol-phosphate synthase subunit HisH: X907_1324.
(6) D-erythro-1-(Imidazol-4-yl)glycerol 3-phosphate <=> 3-(Imidazol-4-yl)-2-oxopropyl phosphate. D-erythro-1-(Imidazol-4-yl)glycerol 3-phosphate <=> 3-(Imidazol-4-yl)-2-oxopropyl phosphate + H2O (R03457, EC 4.2.1.19). Catalysed by imidazoleglycerol-phosphate dehydratase / histidinol-phosphatase: X907_1323.
(7) 3-(Imidazol-4-yl)-2-oxopropyl phosphate <=> L-Histidinol phosphate. L-Histidinol phosphate + 2-Oxoglutarate <=> 3-(Imidazol-4-yl)-2-oxopropyl phosphate + L-Glutamate (R03243, EC 2.6.1.9). Catalysed by histidinol-phosphate aminotransferase: X907_0378.
(8) L-Histidinol phosphate <=> L-Histidinol. L-Histidinol phosphate + H2O <=> L-Histidinol + Orthophosphate (R03013, EC 3.1.3.15). Catalysed by imidazoleglycerol-phosphate dehydratase / histidinol-phosphatase: X907_1323.
(9) L-Histidinol <=> L-Histidinal. L-Histidinol + NAD+ <=> L-Histidinal + NADH + H+ (R03012, EC 1.1.1.23). Catalysed by histidinol dehydrogenase: X907_1322.
(10) L-Histidinal <=> L-Histidine. L-Histidinal + H2O + NAD+ <=> L-Histidine + NADH + H+ (R01163, EC 1.1.1.23). Catalysed by histidinol dehydrogenase: X907_1322.

[Shikimate pathway, phosphoenolpyruvate + erythrose-4P => chorismate (module M00022, complete in this genome)]
(1) Phosphoenolpyruvate + D-Erythrose 4-phosphate <=> 2-Dehydro-3-deoxy-D-arabino-heptonate 7-phosphate. Phosphoenolpyruvate + D-Erythrose 4-phosphate + H2O <=> 2-Dehydro-3-deoxy-D-arabino-heptonate 7-phosphate + Orthophosphate (R01826, EC 2.5.1.54). Catalysed by 3-deoxy-7-phosphoheptulonate synthase: X907_1470.
(2) 2-Dehydro-3-deoxy-D-arabino-heptonate 7-phosphate <=> 3-Dehydroquinate. 2-Dehydro-3-deoxy-D-arabino-heptonate 7-phosphate <=> 3-Dehydroquinate + Orthophosphate (R03083, EC 4.2.3.4). Catalysed by 3-dehydroquinate synthase: X907_2687.
(3) 3-Dehydroquinate <=> 3-Dehydroshikimate. 3-Dehydroquinate <=> 3-Dehydroshikimate + H2O (R03084, EC 4.2.1.10). Catalysed by 3-dehydroquinate dehydratase II: X907_1946.
(4) 3-Dehydroshikimate <=> Shikimate. Shikimate + NADP+ <=> 3-Dehydroshikimate + NADPH + H+ (R02413, EC 1.1.1.25). Catalysed by shikimate dehydrogenase: X907_0067.
(5) Shikimate <=> Shikimate 3-phosphate. ATP + Shikimate <=> ADP + Shikimate 3-phosphate (R02412, EC 2.7.1.71). Catalysed by shikimate kinase: X907_2688.
(6) Shikimate 3-phosphate <=> 5-O-(1-Carboxyvinyl)-3-phosphoshikimate. Phosphoenolpyruvate + Shikimate 3-phosphate <=> Orthophosphate + 5-O-(1-Carboxyvinyl)-3-phosphoshikimate (R03460, EC 2.5.1.19). Catalysed by 3-phosphoshikimate 1-carboxyvinyltransferase: X907_2823.
(7) 5-O-(1-Carboxyvinyl)-3-phosphoshikimate <=> Chorismate. 5-O-(1-Carboxyvinyl)-3-phosphoshikimate <=> Chorismate + Orthophosphate (R01714, EC 4.2.3.5). Catalysed by chorismate synthase: X907_2132.

[Tryptophan biosynthesis, chorismate => tryptophan (module M00023, complete in this genome)]
(1) Chorismate <=> Anthranilate. Chorismate + Ammonia <=> Anthranilate + Pyruvate + H2O (R00985, EC 4.1.3.27). Catalysed by anthranilate synthase component I: X907_1753; anthranilate synthase component II: X907_1755. Alternatively: Chorismate + L-Glutamine <=> Anthranilate + Pyruvate + L-Glutamate (R00986, EC 4.1.3.27). Catalysed by anthranilate synthase component I: X907_1753; anthranilate synthase component II: X907_1755.
(2) Anthranilate <=> N-(5-Phospho-D-ribosyl)anthranilate. N-(5-Phospho-D-ribosyl)anthranilate + Diphosphate <=> Anthranilate + 5-Phospho-alpha-D-ribose 1-diphosphate (R01073, EC 2.4.2.18). Catalysed by anthranilate phosphoribosyltransferase: X907_1756.
(3) N-(5-Phospho-D-ribosyl)anthranilate <=> 1-(2-Carboxyphenylamino)-1-deoxy-D-ribulose 5-phosphate (R03509, EC 5.3.1.24). Catalysed by phosphoribosylanthranilate isomerase: X907_1386.
(4) 1-(2-Carboxyphenylamino)-1-deoxy-D-ribulose 5-phosphate <=> Indoleglycerol phosphate. 1-(2-Carboxyphenylamino)-1-deoxy-D-ribulose 5-phosphate <=> Indoleglycerol phosphate + CO2 + H2O (R03508, EC 4.1.1.48). Catalysed by indole-3-glycerol phosphate synthase: X907_1757.
(5) Indoleglycerol phosphate <=> L-Tryptophan. L-Serine + Indoleglycerol phosphate <=> L-Tryptophan + D-Glyceraldehyde 3-phosphate + H2O (R02722, EC 4.2.1.20). Catalysed by tryptophan synthase alpha chain: X907_2828; tryptophan synthase beta chain: X907_2824.

[Glyoxylate cycle (module M00012, complete in this genome)]
(1) Acetyl-CoA + Oxaloacetate <=> Citrate. Citrate + CoA <=> Acetyl-CoA + H2O + Oxaloacetate (R00351, EC 2.3.3.1). Catalysed by citrate synthase: X907_1761.
(2) Citrate <=> cis-Aconitate. Citrate <=> cis-Aconitate + H2O (R01325, EC 4.2.1.3). Catalysed by aconitate hydratase: X907_2852.
(3) cis-Aconitate <=> Isocitrate. Isocitrate <=> cis-Aconitate + H2O (R01900, EC 4.2.1.3). Catalysed by aconitate hydratase: X907_2852.
(4) Isocitrate <=> Glyoxylate. Isocitrate <=> Succinate + Glyoxylate (R00479, EC 4.1.3.1). Catalysed by isocitrate/methylisocitrate lyase: X907_2026.
(5) Acetyl-CoA + Glyoxylate <=> (S)-Malate. (S)-Malate + CoA <=> Acetyl-CoA + H2O + Glyoxylate (R00472, EC 2.3.3.9). Catalysed by malate synthase: X907_2024.
(6) (S)-Malate <=> Oxaloacetate. (S)-Malate + NAD+ <=> Oxaloacetate + NADH + H+ (R00342, EC 1.1.1.37). Catalysed by malate dehydrogenase: X907_0024.

[Threonine biosynthesis, aspartate => homoserine => threonine (module M00018, complete in this genome)]
(1) L-Aspartate <=> 4-Phospho-L-aspartate. ATP + L-Aspartate <=> ADP + 4-Phospho-L-aspartate (R00480, EC 2.7.2.4). Catalysed by aspartate kinase: X907_2428; bifunctional diaminopimelate decarboxylase / aspartate kinase: X907_0694.
(2) 4-Phospho-L-aspartate <=> L-Aspartate 4-semialdehyde. L-Aspartate 4-semialdehyde + Orthophosphate + NADP+ <=> 4-Phospho-L-aspartate + NADPH + H+ (R02291, EC 1.2.1.11). Catalysed by aspartate-semialdehyde dehydrogenase: X907_0025.
(3) L-Aspartate 4-semialdehyde <=> L-Homoserine. L-Homoserine + NAD+ <=> L-Aspartate 4-semialdehyde + NADH + H+ (R01773, EC 1.1.1.3). Catalysed by homoserine dehydrogenase: X907_0303, X907_0489, X907_0527. Alternatively: L-Homoserine + NADP+ <=> L-Aspartate 4-semialdehyde + NADPH + H+ (R01775, EC 1.1.1.3). Catalysed by homoserine dehydrogenase: X907_0303, X907_0489, X907_0527.
(4) L-Homoserine <=> O-Phospho-L-homoserine. ATP + L-Homoserine <=> ADP + O-Phospho-L-homoserine (R01771, EC 2.7.1.39). Catalysed by homoserine kinase: X907_0302.
(5) O-Phospho-L-homoserine <=> L-Threonine. O-Phospho-L-homoserine + H2O <=> L-Threonine + Orthophosphate (R01466, EC 4.2.3.1). Catalysed by threonine synthase: X907_0301.

[Leucine biosynthesis, 2-oxoisovalerate => 2-oxoisocaproate (module M00432, complete in this genome)]
(1) 3-Methyl-2-oxobutanoic acid + Acetyl-CoA <=> alpha-Isopropylmalate. alpha-Isopropylmalate + CoA <=> Acetyl-CoA + 3-Methyl-2-oxobutanoic acid + H2O (R01213, EC 2.3.3.13). Catalysed by 2-isopropylmalate synthase: X907_0309.
(2) alpha-Isopropylmalate <=> (2R,3S)-3-Isopropylmalate. alpha-Isopropylmalate <=> 2-Isopropylmaleate + H2O (R03968, EC 4.2.1.33). Catalysed by 3-isopropylmalate/(R)-2-methylmalate dehydratase large subunit: X907_0311, X907_0759; 3-isopropylmalate/(R)-2-methylmalate dehydratase small subunit: X907_0312, X907_0758. Then: (2R,3S)-3-Isopropylmalate <=> 2-Isopropylmaleate + H2O (R04001, EC 4.2.1.33). Catalysed by 3-isopropylmalate/(R)-2-methylmalate dehydratase large subunit: X907_0311, X907_0759; 3-isopropylmalate/(R)-2-methylmalate dehydratase small subunit: X907_0312, X907_0758.
(3) (2R,3S)-3-Isopropylmalate => 4-Methyl-2-oxopentanoate. (2R,3S)-3-Isopropylmalate + NAD+ <=> (2S)-2-Isopropyl-3-oxosuccinate + NADH + H+ (R04426, EC 1.1.1.85). Catalysed by 3-isopropylmalate dehydrogenase: X907_1929. Then: 4-Methyl-2-oxopentanoate + CO2 <=> (2S)-2-Isopropyl-3-oxosuccinate (R01652). Non-enzymatic.

[dTDP-L-Rha biosynthesis, Glc-1P => dTDP-L-Rha (module M00793, complete in this genome)]
(1) D-Glucose 1-phosphate <=> dTDP-glucose. dTTP + D-Glucose 1-phosphate <=> Diphosphate + dTDP-glucose (R02328, EC 2.7.7.24). Catalysed by glucose-1-phosphate thymidylyltransferase: X907_0502, X907_0543.
(2) dTDP-glucose <=> dTDP-4-oxo-6-deoxy-D-glucose. dTDP-glucose <=> dTDP-4-oxo-6-deoxy-D-glucose + H2O (R06513, EC 4.2.1.46). Catalysed by dTDP-glucose 4,6-dehydratase: X907_0501, X907_0542.
(3) dTDP-4-oxo-6-deoxy-D-glucose <=> dTDP-4-dehydro-beta-L-rhamnose (R06514, EC 5.1.3.13). Catalysed by dTDP-4-dehydrorhamnose 3,5-epimerase: X907_0929.
(4) dTDP-4-dehydro-beta-L-rhamnose <=> dTDP-L-rhamnose. dTDP-L-rhamnose + NADP+ <=> dTDP-4-dehydro-beta-L-rhamnose + NADPH + H+ (R02777, EC 1.1.1.133). Catalysed by dTDP-4-dehydrorhamnose reductase: X907_0930.

[Cysteine biosynthesis, serine => cysteine (module M00021, complete in this genome)]
(1) L-Serine <=> O-Acetyl-L-serine. L-Serine + Acetyl-CoA <=> O-Acetyl-L-serine + CoA (R00586, EC 2.3.1.30). Catalysed by serine O-acetyltransferase: X907_1030.
(2) O-Acetyl-L-serine + Hydrogen sulfide <=> L-Cysteine. O-Acetyl-L-serine + Hydrogen sulfide <=> L-Cysteine + Acetate (R00897, EC 2.5.1.47). Catalysed by cysteine synthase: X907_1649, X907_1914.

[Valine/isoleucine biosynthesis, pyruvate => valine / 2-oxobutanoate => isoleucine (module M00019, partly present)]
(1) Pyruvate <=> (S)-2-Acetolactate. (S)-2-Acetolactate + CO2 <=> 2 Pyruvate (R00226, EC 2.2.1.6). Catalysed by acetolactate synthase I/II/III large subunit: X907_0307, X907_1331.
(2) (S)-2-Acetolactate <=> 3-Hydroxy-3-methyl-2-oxobutanoic acid (R05071, EC 1.1.1.86). Catalysed by ketol-acid reductoisomerase: X907_0306, X907_1348.
(3) 3-Hydroxy-3-methyl-2-oxobutanoic acid <=> (R)-2,3-Dihydroxy-3-methylbutanoate. (R)-2,3-Dihydroxy-3-methylbutanoate + NADP+ <=> 3-Hydroxy-3-methyl-2-oxobutanoic acid + NADPH + H+ (R04440, EC 1.1.1.86). Catalysed by ketol-acid reductoisomerase: X907_0306, X907_1348.
* Alternative to steps 2-3: (S)-2-Acetolactate => (R)-2,3-Dihydroxy-3-methylbutanoate. (R)-2,3-Dihydroxy-3-methylbutanoate + NADP+ <=> (S)-2-Acetolactate + NADPH + H+ (R04439, EC 1.1.1.86). Catalysed by ketol-acid reductoisomerase: X907_0306, X907_1348.
(4) (R)-2,3-Dihydroxy-3-methylbutanoate <=> 3-Methyl-2-oxobutanoic acid. (R)-2,3-Dihydroxy-3-methylbutanoate <=> 3-Methyl-2-oxobutanoic acid + H2O (R04441, EC 4.2.1.9). Catalysed by dihydroxy-acid dehydratase: X907_0300.
(5) 3-Methyl-2-oxobutanoic acid <=> L-Valine. L-Valine + 2-Oxoglutarate <=> 3-Methyl-2-oxobutanoic acid + L-Glutamate (R01214, EC 2.6.1.42). Catalysed by branched-chain amino acid aminotransferase: X907_0310, X907_0938.
(6) New starting compound: 2-Oxobutanoate <=> (S)-2-Aceto-2-hydroxybutanoate. Pyruvate + 2-Oxobutanoate <=> (S)-2-Aceto-2-hydroxybutanoate + CO2 (R08648, EC 2.2.1.6). Catalysed by acetolactate synthase I/II/III large subunit: X907_0307, X907_1331.
(7) (S)-2-Aceto-2-hydroxybutanoate <=> (R)-3-Hydroxy-3-methyl-2-oxopentanoate (R05069, EC 1.1.1.86). Catalysed by ketol-acid reductoisomerase: X907_0306, X907_1348.
(8) (R)-3-Hydroxy-3-methyl-2-oxopentanoate <=> (R)-2,3-Dihydroxy-3-methylpentanoate. (R)-2,3-Dihydroxy-3-methylpentanoate + NADP+ <=> (R)-3-Hydroxy-3-methyl-2-oxopentanoate + NADPH + H+ (R05068, EC 1.1.1.86). Catalysed by ketol-acid reductoisomerase: X907_0306, X907_1348.
(9) (R)-2,3-Dihydroxy-3-methylpentanoate <=> (S)-3-Methyl-2-oxopentanoic acid. (R)-2,3-Dihydroxy-3-methylpentanoate <=> (S)-3-Methyl-2-oxopentanoic acid + H2O (R05070, EC 4.2.1.9). Catalysed by dihydroxy-acid dehydratase: X907_0300.
(10) (S)-3-Methyl-2-oxopentanoic acid <=> L-Isoleucine. L-Isoleucine + 2-Oxoglutarate <=> (S)-3-Methyl-2-oxopentanoic acid + L-Glutamate (R02199, EC 2.6.1.42). Catalysed by branched-chain amino acid aminotransferase: X907_0310, X907_0938.

[Riboflavin biosynthesis, plants and bacteria, GTP => riboflavin/FMN/FAD (module M00125, partly present)]
(1) GTP <=> 2,5-Diamino-6-(5-phospho-D-ribosylamino)pyrimidin-4(3H)-one. GTP + 4 H2O <=> Formate + 2,5-Diamino-6-(5-phospho-D-ribosylamino)pyrimidin-4(3H)-one + 2 Orthophosphate (R00425, EC 3.5.4.25). Catalysed by 3,4-dihydroxy 2-butanone 4-phosphate synthase / GTP cyclohydrolase II: X907_1664.
(2) 2,5-Diamino-6-(5-phospho-D-ribosylamino)pyrimidin-4(3H)-one <=> 5-Amino-6-(5'-phosphoribosylamino)uracil. 2,5-Diamino-6-(5-phospho-D-ribosylamino)pyrimidin-4(3H)-one + H2O <=> 5-Amino-6-(5'-phosphoribosylamino)uracil + Ammonia (R03459, EC 3.5.4.26). Catalysed by diaminohydroxyphosphoribosylaminopyrimidine deaminase / 5-amino-6-(5-phosphoribosylamino)uracil reductase: X907_0496, X907_0537, X907_1666.
(3) 5-Amino-6-(5'-phosphoribosylamino)uracil <=> 5-Amino-6-(5'-phospho-D-ribitylamino)uracil. 5-Amino-6-(5'-phospho-D-ribitylamino)uracil + NADP+ <=> 5-Amino-6-(5'-phosphoribosylamino)uracil + NADPH + H+ (R03458, EC 1.1.1.193). Catalysed by diaminohydroxyphosphoribosylaminopyrimidine deaminase / 5-amino-6-(5-phosphoribosylamino)uracil reductase: X907_0496, X907_0537, X907_1666.
(4) 5-Amino-6-(5'-phospho-D-ribitylamino)uracil <=> 5-Amino-6-(1-D-ribitylamino)uracil. Reaction R07280.
(5) New starting compound: D-Ribulose 5-phosphate <=> L-3,4-Dihydroxybutan-2-one 4-phosphate. D-Ribulose 5-phosphate <=> L-3,4-Dihydroxybutan-2-one 4-phosphate + Formate (R07281, EC 4.1.99.12). Catalysed by 3,4-dihydroxy 2-butanone 4-phosphate synthase / GTP cyclohydrolase II: X907_1664.
(6) 5-Amino-6-(1-D-ribitylamino)uracil + L-3,4-Dihydroxybutan-2-one 4-phosphate <=> 6,7-Dimethyl-8-(D-ribityl)lumazine. 5-Amino-6-(1-D-ribitylamino)uracil + L-3,4-Dihydroxybutan-2-one 4-phosphate <=> 6,7-Dimethyl-8-(D-ribityl)lumazine + 2 H2O + Orthophosphate (R04457, EC 2.5.1.78). Catalysed by 6,7-dimethyl-8-ribityllumazine synthase: X907_1663.
(7) 6,7-Dimethyl-8-(D-ribityl)lumazine <=> Riboflavin. 2 6,7-Dimethyl-8-(D-ribityl)lumazine <=> Riboflavin + 5-Amino-6-(1-D-ribitylamino)uracil (R00066, EC 2.5.1.9). Catalysed by riboflavin synthase: X907_1665.
(8) Riboflavin <=> FMN. ATP + Riboflavin <=> ADP + FMN (R00549, EC 2.7.1.26). Catalysed by riboflavin kinase / FMN adenylyltransferase: X907_0955.
(9) FMN <=> FAD. ATP + FMN <=> Diphosphate + FAD (R00161, EC 2.7.7.2). Catalysed by riboflavin kinase / FMN adenylyltransferase: X907_0955.

[C5 isoprenoid biosynthesis, non-mevalonate pathway (module M00096, partly present)]
(1) D-Glyceraldehyde 3-phosphate + Pyruvate <=> 1-Deoxy-D-xylulose 5-phosphate. Pyruvate + D-Glyceraldehyde 3-phosphate <=> 1-Deoxy-D-xylulose 5-phosphate + CO2 (R05636, EC 2.2.1.7). Catalysed by 1-deoxy-D-xylulose-5-phosphate synthase: X907_1421.
(2) 1-Deoxy-D-xylulose 5-phosphate <=> 2-C-Methyl-D-erythritol 4-phosphate. 2-C-Methyl-D-erythritol 4-phosphate + NADP+ <=> 1-Deoxy-D-xylulose 5-phosphate + NADPH + H+ (R05688, EC 1.1.1.267). Catalysed by 1-deoxy-D-xylulose-5-phosphate reductoisomerase: X907_1770.
(3) 2-C-Methyl-D-erythritol 4-phosphate <=> 4-(Cytidine 5'-diphospho)-2-C-methyl-D-erythritol. 2-C-Methyl-D-erythritol 4-phosphate + CTP <=> 4-(Cytidine 5'-diphospho)-2-C-methyl-D-erythritol + Diphosphate (R05633, EC 2.7.7.60). Catalysed by 2-C-methyl-D-erythritol 4-phosphate cytidylyltransferase / 2-C-methyl-D-erythritol 2,4-cyclodiphosphate synthase: X907_1493.
(4) 4-(Cytidine 5'-diphospho)-2-C-methyl-D-erythritol <=> 2-Phospho-4-(cytidine 5'-diphospho)-2-C-methyl-D-erythritol. 4-(Cytidine 5'-diphospho)-2-C-methyl-D-erythritol + ATP <=> 2-Phospho-4-(cytidine 5'-diphospho)-2-C-methyl-D-erythritol + ADP (R05634, EC 2.7.1.148). Catalysed by 4-diphosphocytidyl-2-C-methyl-D-erythritol kinase: X907_1972.
(5) 2-Phospho-4-(cytidine 5'-diphospho)-2-C-methyl-D-erythritol <=> 2-C-Methyl-D-erythritol 2,4-cyclodiphosphate. 2-Phospho-4-(cytidine 5'-diphospho)-2-C-methyl-D-erythritol <=> 2-C-Methyl-D-erythritol 2,4-cyclodiphosphate + CMP (R05637, EC 4.6.1.12). Catalysed by 2-C-methyl-D-erythritol 4-phosphate cytidylyltransferase / 2-C-methyl-D-erythritol 2,4-cyclodiphosphate synthase: X907_1493.
(6) 2-C-Methyl-D-erythritol 2,4-cyclodiphosphate <=> 1-Hydroxy-2-methyl-2-butenyl 4-diphosphate. 2-C-Methyl-D-erythritol 2,4-cyclodiphosphate + 2 Reduced ferredoxin <=> 1-Hydroxy-2-methyl-2-butenyl 4-diphosphate + H2O + 2 Oxidized ferredoxin (R08689, EC 1.17.7.1). Catalysed by (E)-4-hydroxy-3-methylbut-2-enyl-diphosphate synthase: X907_2433. Alternatively: 1-Hydroxy-2-methyl-2-butenyl 4-diphosphate + H2O + Oxidized flavodoxin <=> 2-C-Methyl-D-erythritol 2,4-cyclodiphosphate + Reduced flavodoxin (R10859, EC 1.17.7.3). Catalysed by (E)-4-hydroxy-3-methylbut-2-enyl-diphosphate synthase: X907_2433.
(7) 1-Hydroxy-2-methyl-2-butenyl 4-diphosphate <=> Isopentenyl diphosphate. 1-Hydroxy-2-methyl-2-butenyl 4-diphosphate + 2 Reduced ferredoxin + 2 H+ <=> Isopentenyl diphosphate + 2 Oxidized ferredoxin + H2O (R05884, EC 1.17.7.4). Catalysed by 4-hydroxy-3-methylbut-2-en-1-yl diphosphate reductase: X907_1162.
(8) Isopentenyl diphosphate <=> Dimethylallyl diphosphate. Reaction R01123.

[Lysine biosynthesis, DAP aminotransferase pathway, aspartate => lysine (module M00527, partly present)]
(1) L-Aspartate <=> 4-Phospho-L-aspartate. Reaction R00480 (X907_2428, X907_0694), as in step 1 of module M00018.
(2) 4-Phospho-L-aspartate <=> L-Aspartate 4-semialdehyde. Reaction R02291 (X907_0025), as in step 2 of module M00018.
(3) L-Aspartate 4-semialdehyde <=> (2S,4S)-4-Hydroxy-2,3,4,5-tetrahydrodipicolinate. L-Aspartate 4-semialdehyde + Pyruvate <=> (2S,4S)-4-Hydroxy-2,3,4,5-tetrahydrodipicolinate + H2O (R10147, EC 4.3.3.7). Catalysed by 4-hydroxy-tetrahydrodipicolinate synthase: X907_1703.
(4) (2S,4S)-4-Hydroxy-2,3,4,5-tetrahydrodipicolinate <=> 2,3,4,5-Tetrahydrodipicolinate. 2,3,4,5-Tetrahydrodipicolinate + NAD+ + H2O <=> (2S,4S)-4-Hydroxy-2,3,4,5-tetrahydrodipicolinate + NADH + H+ (R04198, EC 1.17.1.8). Catalysed by 4-hydroxy-tetrahydrodipicolinate reductase: X907_0142. Alternatively: 2,3,4,5-Tetrahydrodipicolinate + NADP+ + H2O <=> (2S,4S)-4-Hydroxy-2,3,4,5-tetrahydrodipicolinate + NADPH + H+ (R04199, EC 1.17.1.8). Catalysed by 4-hydroxy-tetrahydrodipicolinate reductase: X907_0142.
(5) 2,3,4,5-Tetrahydrodipicolinate <=> LL-2,6-Diaminoheptanedioate. Reaction R07613.
(6) LL-2,6-Diaminoheptanedioate <=> meso-2,6-Diaminoheptanedioate (R02735, EC 5.1.1.7). Catalysed by diaminopimelate epimerase: X907_0006.
(7) meso-2,6-Diaminoheptanedioate <=> L-Lysine. meso-2,6-Diaminoheptanedioate <=> L-Lysine + CO2 (R00451, EC 4.1.1.20). Catalysed by bifunctional diaminopimelate decarboxylase / aspartate kinase: X907_0694.

[Ubiquinone biosynthesis, prokaryotes, chorismate (+ polyprenyl-PP) => ubiquinol (module M00117, partly present)]
(1) Chorismate <=> 4-Hydroxybenzoate. Reaction R01302.
(2) 4-Hydroxybenzoate + all-trans-Polyprenyl diphosphate <=> 4-Hydroxy-3-polyprenylbenzoate. all-trans-Polyprenyl diphosphate + 4-Hydroxybenzoate <=> 4-Hydroxy-3-polyprenylbenzoate + Diphosphate (R05000, EC 2.5.1.39). Catalysed by 4-hydroxybenzoate polyprenyltransferase: X907_0962.
(3) 4-Hydroxy-3-polyprenylbenzoate <=> 2-Polyprenylphenol. 2-Polyprenylphenol + CO2 <=> 4-Hydroxy-3-polyprenylbenzoate (R04985, EC 4.1.1.98). Catalysed by 4-hydroxy-3-polyprenylbenzoate decarboxylase: X907_0935; flavin prenyltransferase: X907_2636.
(4) 2-Polyprenylphenol <=> 2-Polyprenyl-6-hydroxyphenol. Reaction R08768.
(5) 2-Polyprenyl-6-hydroxyphenol <=> 2-Polyprenyl-6-methoxyphenol. 2-Polyprenyl-6-hydroxyphenol + S-Adenosyl-L-methionine <=> 2-Polyprenyl-6-methoxyphenol + S-Adenosyl-L-homocysteine (R08769, EC 2.1.1.222). Catalysed by 2-polyprenyl-6-hydroxyphenyl methylase / 3-demethylubiquinone-9 3-methyltransferase: X907_2425.
(6) 2-Polyprenyl-6-methoxyphenol <=> 2-Methoxy-6-all-trans-polyprenyl-1,4-benzoquinol. 2-Polyprenyl-6-methoxyphenol + Oxygen <=> 2-Methoxy-6-all-trans-polyprenyl-1,4-benzoquinol + H2O (R12658, EC 1.14.13.-). Catalysed by 2-octaprenyl-6-methoxyphenol hydroxylase: X907_2815.
(7) 2-Methoxy-6-all-trans-polyprenyl-1,4-benzoquinol <=> 5-Methoxy-2-methyl-3-(all-trans-polyprenyl)benzene-1,4-diol. S-Adenosyl-L-methionine + 2-Methoxy-6-all-trans-polyprenyl-1,4-benzoquinol <=> S-Adenosyl-L-homocysteine + 5-Methoxy-2-methyl-3-(all-trans-polyprenyl)benzene-1,4-diol (R09737, EC 2.1.1.201). Catalysed by demethylmenaquinone methyltransferase / 2-methoxy-6-polyprenyl-1,4-benzoquinol methylase: X907_0608.
(8) 5-Methoxy-2-methyl-3-(all-trans-polyprenyl)benzene-1,4-diol <=> 3-Demethylubiquinol. 5-Methoxy-2-methyl-3-(all-trans-polyprenyl)benzene-1,4-diol + Reduced acceptor + Oxygen <=> 3-Demethylubiquinol + Acceptor + H2O (R12067, EC 1.14.99.60). Catalysed by 3-demethoxyubiquinol 3-hydroxylase: X907_0925.
(9) 3-Demethylubiquinol <=> Ubiquinol. S-Adenosyl-L-methionine + 3-Demethylubiquinol <=> S-Adenosyl-L-homocysteine + Ubiquinol (R12657, EC 2.1.1.64). Catalysed by 2-polyprenyl-6-hydroxyphenyl methylase / 3-demethylubiquinone-9 3-methyltransferase: X907_2425.

[Heme biosynthesis, plants and bacteria, glutamate => heme (module M00121, partly present)]
(1) L-Glutamate <=> L-Glutamyl-tRNA(Glu). tRNA(Glu) + L-Glutamate + ATP <=> L-Glutamyl-tRNA(Glu) + Diphosphate + AMP (R05578, EC 6.1.1.17). Catalysed by glutamyl-tRNA synthetase: X907_1483, X907_1760.
(2) L-Glutamyl-tRNA(Glu) <=> (S)-4-Amino-5-oxopentanoate. Reaction R04109.
(3) (S)-4-Amino-5-oxopentanoate <=> 5-Aminolevulinate. Reaction R02272.
(4) 5-Aminolevulinate <=> Porphobilinogen. 2 5-Aminolevulinate <=> Porphobilinogen + 2 H2O (R00036, EC 4.2.1.24). Catalysed by porphobilinogen synthase: X907_1677.
(5) Porphobilinogen <=> Hydroxymethylbilane. 4 Porphobilinogen + H2O <=> Hydroxymethylbilane + 4 Ammonia (R00084, EC 2.5.1.61). Catalysed by hydroxymethylbilane synthase: X907_2883.
(6) Hydroxymethylbilane <=> Uroporphyrinogen III. Hydroxymethylbilane <=> Uroporphyrinogen III + H2O (R03165, EC 4.2.1.75). Catalysed by uroporphyrinogen-III synthase: X907_2882.
(7) Uroporphyrinogen III <=> Coproporphyrinogen III. Uroporphyrinogen III <=> Coproporphyrinogen III + 4 CO2 (R03197, EC 4.1.1.37). Catalysed by uroporphyrinogen decarboxylase: X907_0070.
(8) Coproporphyrinogen III <=> Protoporphyrinogen IX. Coproporphyrinogen III + Oxygen <=> Protoporphyrinogen IX + 2 CO2 + 2 H2O (R03220, EC 1.3.3.3). Catalysed by coproporphyrinogen III oxidase: X907_0413.
(9) Protoporphyrinogen IX => Protoporphyrin. Reaction R03222 or R09489 or R12605.
(10) Protoporphyrin <=> Heme. Protoporphyrin + Fe2+ <=> Heme + 2 H+ (R00310, EC 4.98.1.1). Catalysed by protoporphyrin/coproporphyrin ferrochelatase: X907_0071.

[Siroheme biosynthesis, glutamyl-tRNA => siroheme (module M00846, partly present)]
(1) L-Glutamyl-tRNA(Glu) <=> (S)-4-Amino-5-oxopentanoate. Reaction R04109.
(2) (S)-4-Amino-5-oxopentanoate <=> 5-Aminolevulinate. Reaction R02272.
(3) 5-Aminolevulinate <=> Porphobilinogen. Reaction R00036 (X907_1677), as in step 4 of module M00121.
(4) Porphobilinogen <=> Hydroxymethylbilane. Reaction R00084 (X907_2883), as in step 5 of module M00121.
(5) Hydroxymethylbilane <=> Uroporphyrinogen III. Reaction R03165 (X907_2882), as in step 6 of module M00121.
(6) Uroporphyrinogen III <=> Precorrin 2. 2 S-Adenosyl-L-methionine + Uroporphyrinogen III <=> 2 S-Adenosyl-L-homocysteine + Precorrin 2 (R03194, EC 2.1.1.107). Catalysed by uroporphyrin-III C-methyltransferase / precorrin-2 dehydrogenase / sirohydrochlorin ferrochelatase: X907_1910.
(7) Precorrin 2 <=> Sirohydrochlorin. Precorrin 2 + NAD+ <=> Sirohydrochlorin + NADH + H+ (R03947, EC 1.3.1.76). Catalysed by uroporphyrin-III C-methyltransferase / precorrin-2 dehydrogenase / sirohydrochlorin ferrochelatase: X907_1910.
(8) Sirohydrochlorin <=> Siroheme. Siroheme + 2 H+ <=> Fe2+ + Sirohydrochlorin (R02864, EC 4.99.1.4). Catalysed by uroporphyrin-III C-methyltransferase / precorrin-2 dehydrogenase / sirohydrochlorin ferrochelatase: X907_1910.

[Pantothenate biosynthesis, valine/L-aspartate => pantothenate (module M00119, partly present)]
(1) L-Valine <=> 3-Methyl-2-oxobutanoic acid. Reaction R01214 (X907_0310, X907_0938), as in step 5 of module M00019.
(2) 3-Methyl-2-oxobutanoic acid <=> 2-Dehydropantoate. 5,10-Methylenetetrahydrofolate + 3-Methyl-2-oxobutanoic acid + H2O <=> Tetrahydrofolate + 2-Dehydropantoate (R01226, EC 2.1.2.11). Catalysed by 3-methyl-2-oxobutanoate hydroxymethyltransferase: X907_0788.
(3) 2-Dehydropantoate <=> (R)-Pantoate. Reaction R02472.
(4) New starting compound: L-Aspartate <=> beta-Alanine. L-Aspartate <=> beta-Alanine + CO2 (R00489, EC 4.1.1.11). Catalysed by aspartate 1-decarboxylase: X907_0951.
(5) (R)-Pantoate + beta-Alanine <=> Pantothenate. ATP + (R)-Pantoate + beta-Alanine <=> AMP + Diphosphate + Pantothenate (R02473, EC 6.3.2.1). Catalysed by pantoate--beta-alanine ligase: X907_1300.

[Ornithine-ammonia cycle (module M00978, partly present)]
(1) Ammonia <=> L-Glutamine. ATP + L-Glutamate + Ammonia <=> ADP + Orthophosphate + L-Glutamine (R00253, EC 6.3.1.2). Catalysed by glutamine synthetase: X907_1713.
(2) L-Glutamine <=> Carbamoyl phosphate. 2 ATP + L-Glutamine + HCO3- + H2O <=> 2 ADP + Orthophosphate + L-Glutamate + Carbamoyl phosphate (R00575, EC 6.3.5.5). Catalysed by carbamoyl-phosphate synthase large subunit: X907_1139; carbamoyl-phosphate synthase small subunit: X907_1142.
(3) Carbamoyl phosphate <=> L-Citrulline. Reaction R01398.
(4) L-Citrulline <=> N-(L-Arginino)succinate. ATP + L-Citrulline + L-Aspartate <=> AMP + Diphosphate + N-(L-Arginino)succinate (R01954, EC 6.3.4.5). Catalysed by argininosuccinate synthase: X907_2614.
(5) N-(L-Arginino)succinate <=> L-Arginine. N-(L-Arginino)succinate <=> Fumarate + L-Arginine (R01086, EC 4.3.2.1). Catalysed by argininosuccinate lyase: X907_0387.
(6) L-Arginine <=> CO2 + Ammonia. Reaction R13308.

[C10-C20 isoprenoid biosynthesis, bacteria (module M00364, partly present)]
(1) Dimethylallyl diphosphate + Isopentenyl diphosphate <=> Geranyl diphosphate. Dimethylallyl diphosphate + Isopentenyl diphosphate <=> Diphosphate + Geranyl diphosphate (R01658, EC 2.5.1.1). Catalysed by farnesyl diphosphate synthase: X907_1420.
(2) Geranyl diphosphate + Isopentenyl diphosphate <=> trans,trans-Farnesyl diphosphate. Geranyl diphosphate + Isopentenyl diphosphate <=> Diphosphate + trans,trans-Farnesyl diphosphate (R02003, EC 2.5.1.10). Catalysed by farnesyl diphosphate synthase: X907_1420.
(3) trans,trans-Farnesyl diphosphate + Isopentenyl diphosphate <=> Geranylgeranyl diphosphate. Reaction R02061.

[Further reactions]
* 7,9,12-Octaketide intermediate 3 <=> Octaketide bicyclic intermediate. 7,9,12-Octaketide intermediate 3 <=> Octaketide bicyclic intermediate + H2O (R09305, EC 4.-.-.-). Catalysed by cyclase: X907_0337.
* 3-Oxo-OPC8-CoA <=> OPC6-CoA. OPC6-CoA + Acetyl-CoA <=> CoA + 3-Oxo-OPC8-CoA (R07891, EC 2.3.1.16). Catalysed by acetyl-CoA acyltransferase: X907_0700, X907_1232.
* 3-Oxo-OPC6-CoA <=> OPC4-CoA. OPC4-CoA + Acetyl-CoA <=> CoA + 3-Oxo-OPC6-CoA (R07895, EC 2.3.1.16). Catalysed by acetyl-CoA acyltransferase: X907_0700, X907_1232.
* 3-Oxo-OPC4-CoA <=> (+)-7-Isojasmonic acid CoA. (+)-7-Isojasmonic acid CoA + Acetyl-CoA <=> CoA + 3-Oxo-OPC4-CoA (R07899, EC 2.3.1.16). Catalysed by acetyl-CoA acyltransferase: X907_0700, X907_1232.
* Geranylgeranyl diphosphate <=> Prephytoene diphosphate. 2 Geranylgeranyl diphosphate <=> Diphosphate + Prephytoene diphosphate (R02065, EC 2.5.1.32). Catalysed by 15-cis-phytoene synthase: X907_1447.
* Prephytoene diphosphate <=> 15-cis-Phytoene. Prephytoene diphosphate <=> Diphosphate + 15-cis-Phytoene (R04218, EC 2.5.1.32). Catalysed by 15-cis-phytoene synthase: X907_1447.
* Acetyl-CoA <=> Acetoacetyl-CoA. 2 Acetyl-CoA <=> CoA + Acetoacetyl-CoA (R00238, EC 2.3.1.16, 2.3.1.9). Catalysed by acetyl-CoA C-acetyltransferase: X907_0700, X907_1240, X907_1241, X907_2247, X907_2368; acetyl-CoA acyltransferase: X907_0700, X907_1232.
* (S)-3-Hydroxy-3-methylglutaryl-CoA <=> (R)-Mevalonate. (R)-Mevalonate + CoA + 2 NADP+ <=> (S)-3-Hydroxy-3-methylglutaryl-CoA + 2 NADPH + 2 H+ (R02082, EC 1.1.1.34). Catalysed by hydroxymethylglutaryl-CoA reductase (NADPH): X907_0130.
* trans-Anhydromevalonate 5-phosphate <=> Isopentenyl phosphate. trans-Anhydromevalonate 5-phosphate <=> Isopentenyl phosphate + CO2 (R12895, EC 4.1.1.126). Catalysed by flavin prenyltransferase: X907_2636.
* 2-Phosphoglycolate <=> Glycolate. 2-Phosphoglycolate + H2O <=> Glycolate + Orthophosphate (R01334, EC 3.1.3.18). Catalysed by phosphoglycolate phosphatase: X907_0897, X907_2470.
* Glycine <=> L-Serine. 5,10-Methylenetetrahydrofolate + Glycine + H2O <=> Tetrahydrofolate + L-Serine (R00945, EC 2.1.2.1). Catalysed by glycine hydroxymethyltransferase: X907_1668.
* Glycine <=> Ammonia. Glycine + Tetrahydrofolate + NAD+ <=> 5,10-Methylenetetrahydrofolate + Ammonia + CO2 + NADH + H+ (R01221, EC 1.4.1.27). Catalysed by glycine cleavage system P protein (glycine dehydrogenase) subunit 1: X907_1170; glycine cleavage system P protein (glycine dehydrogenase) subunit 2: X907_1171; dihydrolipoyl dehydrogenase: X907_1735, X907_2526, X907_2802; glycine cleavage system T protein (aminomethyltransferase): X907_1167; glycine cleavage system H protein: X907_1168.
* Demethylmenaquinol <=> Menaquinol. Demethylmenaquinol + S-Adenosyl-L-methionine <=> Menaquinol + S-Adenosyl-L-homocysteine (R09736, EC 2.1.1.163). Catalysed by demethylmenaquinone methyltransferase / 2-methoxy-6-polyprenyl-1,4-benzoquinol methylase: X907_0608.
* D-Mannose 6-phosphate <=> D-Mannose 1-phosphate (R01818, EC 5.4.2.8). Catalysed by phosphomannomutase / phosphoglucomutase: X907_0500, X907_0541.
* L-Galactose <=> L-Galactono-1,4-lactone. L-Galactose + NAD+ <=> L-Galactono-1,4-lactone + NADH + H+ (R07675, EC 1.1.1.122). Catalysed by D-threo-aldose 1-dehydrogenase: X907_2339.
* Glycine <=> 5-Aminolevulinate. Succinyl-CoA + Glycine <=> 5-Aminolevulinate + CoA + CO2 (R00830, EC 2.3.1.37). Catalysed by 5-aminolevulinate synthase: X907_1671.
* Anthraniloyl-CoA <=> 2-Methylquinolin-4-ol. Anthraniloyl-CoA + 2 Malonyl-CoA <=> 2-Methylquinolin-4-ol + 3 CO2 + 3 CoA (R12049, EC 2.3.1.-). Catalysed by acyl carrier protein: X907_0813.
* Indoleglycerol phosphate <=> Indole. Indoleglycerol phosphate <=> Indole + D-Glyceraldehyde 3-phosphate (R02340, EC 4.2.1.20). Catalysed by tryptophan synthase alpha chain: X907_2828; tryptophan synthase beta chain: X907_2824.
* L-Methionine <=> S-Adenosyl-L-methionine. Orthophosphate + Diphosphate + S-Adenosyl-L-methionine <=> ATP + L-Methionine + H2O (R00177, EC 2.5.1.6). Catalysed by S-adenosylmethionine synthetase: X907_0178.
* Chorismate <=> Prephenate (R01715, EC 5.4.99.5). Catalysed by chorismate mutase / prephenate dehydratase: X907_1854.
* Prephenate <=> Phenylpyruvate. Prephenate <=> Phenylpyruvate + H2O + CO2 (R01373, EC 4.2.1.51). Catalysed by chorismate mutase / prephenate dehydratase: X907_1854.
* Phenylpyruvate <=> L-Phenylalanine. L-Phenylalanine + 2-Oxoglutarate <=> Phenylpyruvate + L-Glutamate (R00694, EC 2.6.1.1, 2.6.1.9). Catalysed by aspartate aminotransferase: X907_1114; histidinol-phosphate aminotransferase: X907_0378.
* L-Arogenate <=> L-Phenylalanine. L-Arogenate <=> L-Phenylalanine + H2O + CO2 (R00691, EC 4.2.1.51). Catalysed by chorismate mutase / prephenate dehydratase: X907_1854.
